Fatty acid biosynthesis in Streptococcus agalactiae CCUG 45061
Subsystem of AGORA2 Streptococcus agalactiae CCUG 45061, a genome-scale metabolic model of Streptococcus agalactiae CCUG 45061, version 2.01. It holds 3 reactions and 1 gene.

reaction | equation | compartment | EC | gene rule | PMID
3-Hydroxy-OPC4-CoA :NAD+ Oxidoreductase | 3-Hydroxy-OPC4-CoA + NAD+ ⇌ 3-Oxo-OPC4-CoA + H+ + NADH | cytosol | - | SAG0075_RS119750 | -
3-Hydroxy-OPC6-CoA:NAD+ Oxidoreductase | 3-Hydroxy-OPC6-CoA + NAD+ ⇌ 3-Oxo-OPC6-CoA + H+ + NADH | cytosol | - | SAG0075_RS119750 | -
3-Hydroxy-OPC8-CoA:NAD+ Oxidoreductase | 3-Hydroxy-OPC8-CoA + NAD+ ⇌ 3-Oxo-OPC8-CoA + H+ + NADH | cytosol | - | SAG0075_RS119750 | -